AGORA2 Lachnoclostridium nov ERR1022276: Reactions with no subsystem
Organism: Lachnoclostridium nov ERR1022276
1 reaction.

1. bio1
   0.0030965 10-Formyltetrahydrofolate + 0.0030965 2-Demethylmenaquinone 8 + 0.0030965 5-Methyltetrahydrofolate + 0.0030965 acyl carrier protein + 0.025011 Peptidoglycan polymer (n subunits) + 0.0030965 Adenosylcobalamin + 0.42793 L-alanine + 0.0030965 S-Adenosyl-L-methionine + 0.2467 L-arginine + 0.20083 L-asparagine + 0.20083 L-aspartate + 40.1102 ATP + 0.0030965 calcium(2+) + 0.0030965 Chloride + 0.010648 cardiolipin (tetraoctadecanoyl, n-C18:0) + 0.010648 cardiolipin (14-methyl-hexadecanoyl, anteiso-C17) + 0.010648 cardiolipin (15-methyl-hexadecanoyl, iso-C17) + 0.0030965 CoA + 0.0030965 Co2+ + 0.084104 CTP + 0.0030965 Cu2+ + 0.076147 L-cysteine + 0.01821 dATP + 0.013834 dCTP + 0.013834 dGTP + DNA replication + 0.01821 dTTP + 0.0030965 FAD + 0.0030965 Fe2+ + 0.0030965 Fe3+ + 0.21909 L-glutamine + 0.21909 L-glutamate + 0.50987 Glycine + 0.001806 glycerol teichoic acid (n=45), linked, unsubstituted + 0.001806 glycerol teichoic acid (n=45), linked, D-ala substituted + 0.001806 glycerol teichoic acid (n=45), linked, glucose substituted + 0.0030965 Reduced glutathione + 0.13541 GTP + 35.5403 H2O + 0.079264 L-histidine + 0.2418 L-isoleucine + 0.0030965 potassium + 0.37539 L-leucine + 0.28544 L-lysine + 0.1278 L-methionine + 0.0030965 magnesium + 0.0030965 Mn2+ + 0.0030965 Menaquinone 8 + 0.0030965 NAD+ + 0.0030965 NADP+ + 0.010648 phosphatidylethanolamine (dioctadecanoyl, n-C18:0) + 0.010648 Phosphatidylethanolamine (14-methyl-hexadecanoyl, anteiso-C17) + 0.010648 Phosphatidylethanolamine (15-methyl-hexadecanoyl, iso-C17) + 0.010648 Phosphatidylglycerol (dioctadecanoyl, n-C18:0) + 0.010648 Phosphatidylglycerol (14-methyl-hexadecanoyl, anteiso-C17) + 0.010648 Phosphatidylglycerol (15-methyl-hexadecanoyl, iso-C17) + 0.15452 L-phenylalanine + 0.0030965 Protoheme + 0.18435 L-proline + Protein biosynthesis + 0.0030965 Putrescine + 0.0030965 Pyridoxal 5-phosphate + 0.0030965 Ubiquinone-8 + 0.0030965 Riboflavin + RNA transcription + 0.17946 L-serine + 0.0030965 Siroheme + 0.0030965 sulfate + 0.0030965 Spermidine + 0.001885 minor teichoic acid (acetylgalactosamine glucose phosphate, n=30) + 0.0030965 5,6,7,8-Tetrahydrofolate + 0.0030965 Thiamine diphosphate + 0.21107 L-threonine + 0.047202 L-tryptophan + 0.12068 L-tyrosine + 0.025011 Undecaprenyl diphosphate + 0.090832 UTP + 0.35223 L-valine + 0.0030965 Zinc -> 0.025011 Peptidoglycan polymer (n-1 subunits) + 40 ADP + 0.0030965 apoprotein + Produced biomass + 0.0030965 Cobinamide + 0.0030965 5,6-Dimethylbenzimidazole + 40 H+ + 39.9969 phosphate + 0.48461 Diphosphate  (cytoplasm)